Valine, leucine and isoleucine degradation in Alteromonas macleodii
Subsystem of MIT1002_MajorityRule_SEED_model (C-CoMP-STC/GEM-mit1002), a genome-scale metabolic model of Alteromonas macleodii. It holds 23 reactions and 18 genes.
The model file names no subsystems; reactions are grouped by the subsystem or pathway that their identifiers have in BiGG, VMH, KEGG or MetaCyc, so a group may be only a fragment of its pathway.

- 3-Hydroxyisovaleryl-CoA ⇌ H2O + H+ + Dimethylacryloyl-CoA in the cytosol_0. 3-Hydroxyisopentyl-CoA hydro-lyase (EC 4.2.1.17), encoded by MIT1002_01287 or MIT1002_01759 or MIT1002_00575.
- FADH2 + Dimethylacryloyl-CoA → FAD + H+ + Isovaleryl-CoA in the cytosol_0. 3-Methylbutanoyl-CoA:(acceptor) 2,3-oxidoreductase (EC 1.3.8.4, 1.3.99.10, 1.3.99.3), encoded by MIT1002_01669.
- Dihydrolipoamide + Isovaleryl-CoA ⇌ CoA + S-(3-Methylbutanoyl)-dihydrolipoamide-E in the cytosol_0. 3 methylbutanoyl CoA enzyme N6 dihydrolipoyllysine S 3 methylbutanoyltransferase (EC 2.3.1.168), encoded by MIT1002_02014.
- Lipoamide + 3-Methyl-1-hydroxybutyl-TPP ⇌ TPP + S-(3-Methylbutanoyl)-dihydrolipoamide-E in the cytosol_0. rxn07433 (EC 1.2.4.4), encoded by MIT1002_02013 or MIT1002_02012.
- Lipoamide + 2-Methyl-1-hydroxypropyl-TPP ⇌ TPP + S-(2-Methylpropionyl)-dihydrolipoamide in the cytosol_0. rxn07431 (EC 1.2.4.4), encoded by MIT1002_02012 or MIT1002_02013.
- TPP + H+ + 3MOP → CO2 + 2-Methyl-1-hydroxybutyl-TPP in the cytosol_0. rxn07434 (EC 1.2.4.4), encoded by MIT1002_02012 or MIT1002_02013.
- Lipoamide + 2-Methyl-1-hydroxybutyl-TPP ⇌ TPP + S-(2-Methylbutanoyl)-dihydrolipoamide-E in the cytosol_0. rxn07435 (EC 1.2.4.4), encoded by MIT1002_02012 or MIT1002_02013.
- TPP + H+ + 3-Methyl-2-oxobutanoate → CO2 + 2-Methyl-1-hydroxypropyl-TPP in the cytosol_0. rxn07430 (EC 1.2.4.4), encoded by MIT1002_02013 or MIT1002_02012.
- TPP + H+ + 4MOP → CO2 + 3-Methyl-1-hydroxybutyl-TPP in the cytosol_0. rxn07432 (EC 1.2.4.4), encoded by MIT1002_02013 or MIT1002_02012.
- Dihydrolipoamide + 2-Methylbutyryl-CoA ⇌ CoA + S-(2-Methylbutanoyl)-dihydrolipoamide-E in the cytosol_0. S 2 methylbutanoyl CoA enzyme N6 dihydrolipoyllysine S 2 methylbutanoyltransferase (EC 2.3.1.168), encoded by MIT1002_02014.
- Dihydrolipoamide + Isobutyryl-CoA ⇌ CoA + S-(2-Methylpropionyl)-dihydrolipoamide in the cytosol_0. 2 methylpropanoyl CoA enzyme N6 dihydrolipoyllysine S 2 methylpropanoyltransferase (EC 2.3.1.168), encoded by MIT1002_02014.
- ATP + H2CO3 + Dimethylacryloyl-CoA → ADP + Phosphate + H+ + 3-Methylglutaconyl-CoA in the cytosol_0. 3-Methylcrotonoyl-CoA:carbon-dioxide ligase (ADP-forming) (EC 6.4.1.4), encoded by MIT1002_01666 or MIT1002_01668.
- HMG-CoA ⇌ H2O + 3-Methylglutaconyl-CoA in the cytosol_0. S 3 Hydroxy 3 methylglutaryl CoA hydro lyase trans 3 methylglutaconyl CoA forming (EC 4.2.1.18), encoded by MIT1002_01667.
- NAD + 2-methyl-3-hydroxy-butyryl-CoA ⇌ NADH + H+ + 2-Methylacetoacetyl-CoA in the cytosol_0. (2S,3S)-3-hydroxy-2-methylbutanoyl-CoA:NAD+ oxidoreductase (EC 1.1.1.178, 1.1.1.35), encoded by MIT1002_01862 or MIT1002_00575 or MIT1002_01287.
- Acetyl-CoA + Propionyl-CoA ⇌ CoA + 2-Methylacetoacetyl-CoA in the cytosol_0. acetyl CoA propanoyl CoA 2 C acetyltransferase (EC 2.3.1.16, 2.3.1.9), encoded by MIT1002_00574 or MIT1002_03260.
- 2-Oxoglutarate + L-Isoleucine ⇌ L-Glutamate + 3MOP in the cytosol_0. L-Isoleucine:2-oxoglutarate aminotransferase (EC 2.6.1.42), encoded by MIT1002_00377.
- 2-Oxoglutarate + L-Valine ⇌ L-Glutamate + 3-Methyl-2-oxobutanoate in the cytosol_0. L-Valine:2-oxoglutarate aminotransferase (EC 2.6.1.42, 2.6.1.6), encoded by MIT1002_00377.
- 2-Oxoglutarate + L-Leucine ⇌ L-Glutamate + 4MOP in the cytosol_0. L-Leucine:2-oxoglutarate aminotransferase (EC 2.6.1.42, 2.6.1.6, 2.6.1.67), encoded by MIT1002_00377.
- H2O + NAD + L-Leucine ⇌ NADH + NH3 + H+ + 4MOP in the cytosol_0. L-leucine:NAD+ oxidoreductase(deaminating) (EC 1.4.1.9), encoded by MIT1002_01151.
- H2O + NAD + L-Valine ⇌ NADH + NH3 + H+ + 3-Methyl-2-oxobutanoate in the cytosol_0. L-Valine:NAD+ oxidoreductase(deaminating) (EC 1.4.1.-, 1.4.1.23, 1.4.1.9), encoded by MIT1002_01151.
- H2O + Methacrylyl-CoA ⇌ (S)-3-Hydroxyisobutyryl-CoA in the cytosol_0. (S)-3-Hydroxyisobutyryl-CoA hydro-lyase (EC 4.2.1.17), encoded by MIT1002_00575 or MIT1002_02567 or MIT1002_01759 or MIT1002_01287 or MIT1002_02260.
- H2O + (S)-3-Hydroxyisobutyryl-CoA → CoA + H+ + 3-Hydroxyisobutyrate in the cytosol_0. (S)-3-Hydroxyisobutyryl-CoA hydrolase (EC 3.1.2.4), encoded by MIT1002_01979.
- 2-methyl-3-hydroxy-butyryl-CoA ⇌ H2O + Tiglyl-CoA in the cytosol_0. (2S,3S)-3-Hydroxy-2-methylbutanoyl-CoA hydro-liase (EC 4.2.1.17), encoded by MIT1002_01287 or MIT1002_02260 or MIT1002_01759 or MIT1002_02567 or MIT1002_00575.

Genes: MIT1002_02012, MIT1002_02013, MIT1002_01979, MIT1002_01287, MIT1002_01759, MIT1002_00575, MIT1002_01862, MIT1002_02014, MIT1002_01667, MIT1002_00377, MIT1002_01151, MIT1002_02567, MIT1002_02260, MIT1002_01669, MIT1002_01666, MIT1002_01668, MIT1002_00574, MIT1002_03260